soybeangeorge (diCenzo-Lab/011_2023_Soybean_FBA): rosmarinic acid biosynthesis II
Organism: an organism or community that the file does not name
3 reactions and 3 genes.
The model file names no subsystems; reactions are grouped by the subsystem or pathway that their identifiers have in BiGG, VMH, KEGG or MetaCyc, so a group may be only a fragment of its pathway.

1. 3,4-Dihydroxy-L-phenylalanine:2-oxoglutarate aminotransferase (R_2.6.1.49-RXN_c)
   2-oxoglutarate + L-dopa <-> L-glutamate + 3,4-dihydroxyphenylpyruvate  (cytosol)

2. 4-Hydroxyphenyllactate:NAD+ oxidoreductase (R_RXN-7632_c)
   H+ + NADPH + 3,4-dihydroxyphenylpyruvate -> NADP+ + (R)-3- (3,4-dihydroxyphenyl)lactate  (cytosol)
   Genes: GN7V-42787 or GN7V-43311

3. Caffeoyl-CoA:3-(3,4-dihydroxyphenyl)lactate 2'-O-caffeoyltransferase (R_RXN-7633_c)
   caffeoyl-CoA + (R)-3- (3,4-dihydroxyphenyl)lactate -> CoA + rosmarinate  (cytosol)
   Genes: GN7V-64621